One subsystem of LPlantarum (Anna-cell/mimeco), a genome-scale metabolic model of an organism or community that the file does not name: 39 reactions and 7 genes.

1. UDP-N-acetyl-D-glucosamine 4-epimerase, EC 5.1.3.2
   UDP-N-acetylglucosamine <-> UDP-N-acetyl-D-galactosamine  (cytosol)
   Genes: WP_013355240.1 or WP_013356033.1

2. Galactosylglycerol galactohydrolase, EC 3.2.1.22
   H2O + Galactosylglycerol -> Glycerol + Galactose  (cytosol)
   Genes: WP_022638264.1

3. ATP:D-galactose 1-phosphotransferase, EC 2.7.1.6
   ATP + Galactose -> H+ + ADP + D-Galactose 1-phosphate  (cytosol)
   Genes: WP_089178267.1

4. UTP:alpha-D-galactose-1-phosphate uridylyltransferase, EC 2.7.7.64, 2.7.7.10
   UTP + D-Galactose 1-phosphate <-> PPi + UDP-galactose  (cytosol)
   Genes: WP_003641010.1 or WP_013355536.1

5. UDPglucose 4-epimerase, EC 5.1.3.2
   UDP-glucose <-> UDP-galactose  (cytosol)
   Genes: WP_013355240.1 or WP_013356033.1

6. UDPglucose:alpha-D-galactose-1-phosphate uridylyltransferase, EC 2.7.7.12
   UDP-glucose + D-Galactose 1-phosphate <-> Glucose-1-phosphate + UDP-galactose  (cytosol)
   Genes: WP_022638261.1

7. UTP:alpha-D-glucose-1-phosphate uridylyltransferase, EC 2.7.7.64, 2.7.7.9
   UTP + Glucose-1-phosphate <-> PPi + UDP-glucose  (cytosol)
   Genes: WP_003641010.1

8. 3-O-alpha-D-Galactosyl-1D-myo-inositol galactohydrolase, EC 3.2.1.22
   H2O + Galactinol -> Galactose + L-Inositol  (cytosol)
   Genes: WP_022638264.1

9. Epimelibiose galactohydrolase, EC 3.2.1.22
   H2O + Epimelibiose -> Galactose + D-Mannose  (cytosol)
   Genes: WP_022638264.1

10. Melibiitol galactohydrolase, EC 3.2.1.22
   H2O + Melibiitol -> Sorbitol + Galactose  (cytosol)
   Genes: WP_022638264.1

11. dTDPglucose 4-epimerase, EC 5.1.3.2
   dTDPglucose <-> dTDP-galactose  (cytosol)
   Genes: WP_013355240.1 or WP_013356033.1

12. a-galactosidase (stachyose), EC 3.2.1.22
   H2O + Stachyose -> Galactose + Melitose  (cytosol)
   Genes: WP_022638264.1

13. Raffinose galactohydrolase, EC 3.2.1.22
   H2O + Melitose -> Sucrose + Galactose  (cytosol)
   Genes: WP_022638264.1

14. Raffinose galactohydrolase, EC 3.2.1.22
   H2O + Melitose -> Sucrose + beta D-Galactose  (cytosol)
   Genes: WP_022638264.1

15. ATP:D-galactose 1-phosphotransferase, EC 2.7.1.6
   ATP + beta D-Galactose -> H+ + ADP + D-Galactose 1-phosphate  (cytosol)
   Genes: WP_089178267.1

16. Raffinose galactohydrolase, EC 3.2.1.22
   H2O + Melitose -> Sucrose + alpha-D-Galactose  (cytosol)
   Genes: WP_022638264.1

17. ATP:D-galactose 1-phosphotransferase, EC 2.7.1.6
   ATP + alpha-D-Galactose -> H+ + ADP + D-Galactose 1-phosphate  (cytosol)
   Genes: WP_089178267.1

18. alpha-galactosidase, putative / melibiase, putative / alpha-D-galactoside galactohydrolase, putative, EC 3.2.1.22
   H2O + Digalactosylceramide <-> Galactose + Cerebroside  (cytosol)
   Genes: WP_022638264.1

19. alpha-galactosidase, putative / melibiase, putative / alpha-D-galactoside galactohydrolase, putative, EC 3.2.1.22
   H2O + DGDG <-> Galactose + MGDG  (cytosol)
   Genes: WP_022638264.1

20. rxn03838, EC 3.2.1.22
   H2O + Manninotriose -> Galactose + Melibiose  (cytosol)
   Genes: WP_022638264.1

21. melibiose galactohydrolase, EC 3.2.1.22
   H2O + Melibiose -> D-Glucose + Galactose  (cytosol)
   Genes: WP_022638264.1

22. alpha-D-galactosidase, EC 3.2.1.22
   H2O + Melibiose -> beta-D-Glucose + alpha-D-Galactose  (cytosol)
   Genes: WP_022638264.1

23. melibiose galactohydrolase, EC 3.2.1.22
   H2O + Melibiose -> ALPHA-D-GLUCOSE + alpha-D-Galactose  (cytosol)
   Genes: WP_022638264.1

24. Digalactosylceramide galactohydrolase, EC 3.2.1.22
   H2O + Digalactosylceramide -> Galactose + Cerebroside  (cytosol)
   Genes: WP_022638264.1

25. Digalactosyl-diacylglycerol galactohydrolase, EC 3.2.1.22
   H2O + DGDG -> Galactose + MGDG  (cytosol)
   Genes: WP_022638264.1

26. Galactosylglycerol galactohydrolase, EC 3.2.1.22
   H2O + Galactosylglycerol -> Glycerol + beta D-Galactose  (cytosol)
   Genes: WP_022638264.1

27. Galactosylglycerol galactohydrolase, EC 3.2.1.22
   H2O + Galactosylglycerol -> Glycerol + alpha-D-Galactose  (cytosol)
   Genes: WP_022638264.1

28. 1-alpha-D-Galactosyl-myo-inositol galactohydrolase, EC 3.2.1.22
   H2O + Galactinol -> L-Inositol + beta D-Galactose  (cytosol)
   Genes: WP_022638264.1

29. 1-alpha-D-Galactosyl-myo-inositol galactohydrolase, EC 3.2.1.22
   H2O + Galactinol -> L-Inositol + alpha-D-Galactose  (cytosol)
   Genes: WP_022638264.1

30. Epimelibiose galactohydrolase, EC 3.2.1.22
   H2O + Epimelibiose -> alpha-D-Galactose + ALPHA-D-MANNOSE  (cytosol)
   Genes: WP_022638264.1

31. Melibiitol galactohydrolase, EC 3.2.1.22
   H2O + Melibiitol -> Sorbitol + beta D-Galactose  (cytosol)
   Genes: WP_022638264.1

32. Melibiitol galactohydrolase, EC 3.2.1.22
   H2O + Melibiitol -> Sorbitol + alpha-D-Galactose  (cytosol)
   Genes: WP_022638264.1

33. R03634, EC 3.2.1.22
   H2O + Stachyose -> Melitose + beta D-Galactose  (cytosol)
   Genes: WP_022638264.1

34. R03634, EC 3.2.1.22
   H2O + Stachyose -> Melitose + alpha-D-Galactose  (cytosol)
   Genes: WP_022638264.1

35. Digalactosylceramide galactohydrolase, EC 3.2.1.22
   H2O + Digalactosylceramide -> beta D-Galactose + Cerebroside  (cytosol)
   Genes: WP_022638264.1

36. Digalactosylceramide galactohydrolase, EC 3.2.1.22
   H2O + Digalactosylceramide -> Cerebroside + alpha-D-Galactose  (cytosol)
   Genes: WP_022638264.1

37. Digalactosyl-diacylglycerol galactohydrolase, EC 3.2.1.22
   H2O + 2,3-Di-O-acyl-1-O-(6-O-alpha-D-galactosyl-beta-D-galactosyl)-D- glycerol -> beta D-Galactose + MGDG  (cytosol)
   Genes: WP_022638264.1

38. Digalactosyl-diacylglycerol galactohydrolase, EC 3.2.1.22
   H2O + 2,3-Di-O-acyl-1-O-(6-O-alpha-D-galactosyl-beta-D-galactosyl)-D- glycerol -> MGDG + alpha-D-Galactose  (cytosol)
   Genes: WP_022638264.1

39. R05549, EC 3.2.1.22
   H2O + Manninotriose -> Melibiose + alpha-D-Galactose  (cytosol)
   Genes: WP_022638264.1

Subsystem: stachyose degradation